# Cardiolipin Biosynthesis CL(8:0/13:0/a-21:0/23:0) (SMP0671117)

Organism: Rattus norvegicus
Category: Metabolite Pathway / Metabolic
Propagated by homology from SMP0228725

## Summary
Cardiolipin (CL) is an important component of the inner mitochondrial membrane where it constitutes about 20% of the total lipid composition. It is essential for the optimal function of numerous enzymes that are involved in mitochondrial energy metabolism (Wikipedia). Cardiolipin biosynthesis occurs mainly in the mitochondria, but there also exists an alternative synthesis route for CDP-diacylglycerol that takes place in the endoplasmic reticulum. This second route may supplement this pathway. All membrane-localized enzymes are coloured dark green in the image. First, dihydroxyacetone phosphate (or glycerone phosphate) from glycolysis is used by the cytosolic enzyme glycerol-3-phosphate dehydrogenase [NAD(+)] to synthesize sn-glycerol 3-phosphate. Second, the mitochondrial outer membrane enzyme glycerol-3-phosphate acyltransferase esterifies an acyl-group to the sn-1 position of sn-glycerol 3-phosphate to form 1-acyl-sn-glycerol 3-phosphate (lysophosphatidic acid or LPA). Third, the enzyme 1-acyl-sn-glycerol-3-phosphate acyltransferase converts LPA into phosphatidic acid (PA or 1,2-diacyl-sn-glycerol 3-phosphate) by esterifying an acyl-group to the sn-2 position of the glycerol backbone. PA is then transferred to the inner mitochondrial membrane to continue cardiolipin synthesis. Fourth, magnesium-dependent phosphatidate cytidylyltransferase catalyzes the conversion of PA into CDP-diacylglycerol. Fifth, CDP-diacylglycerol--glycerol-3-phosphate 3-phosphatidyltransferase synthesizes phosphatidylglycerophosphate (PGP). Sixth, phosphatidylglycerophosphatase and protein-tyrosine phosphatase dephosphorylates PGP to form phosphatidylglycerol (PG). Last, cardiolipin synthase catalyzes the synthesis of cardiolipin by transferring a phosphatidyl group from a second CDP-diacylglycerol to PG. It requires a divalent metal cation cofactor.

## References
PMID 15057822, PMID 22673903, PMID 15489334, PMID 15632090